C4photosyntheticcarbonassimilationcycle in an organism or community that the file does not name
Subsystem of PlantCoreMetabolism v2.0.0 (sshameer/Sorghum), a genome-scale metabolic model of an organism or community that the file does not name. It holds 5 reactions.

1. MALIC-NADP-RXN:Malate dehydrogenase (oxaloacetate decarboxylating) (NADP+) (MALIC_NADP_RXN_p), EC 1.1.1.40
   L-Malate + NADP => Pyruvate + CARBON-DIOXIDE + NADPH  (plastid)

2. PYRUVATEORTHOPHOSPHATE-DIKINASE-RXN:Pyruvate,phosphate dikinase (PYRUVATEORTHOPHOSPHATE_DIKINASE_RXN_p), EC 2.7.9.1
   0.1 aATP + Pi + 0.9 ATP + Pyruvate => AMP + 0.55 PPi + PHOSPHO-ENOL-PYRUVATE + 1.55 H+ + 0.45 bPPI  (plastid)

3. MALIC-NADP-RXN:Malate dehydrogenase (oxaloacetate decarboxylating) (NADP+) (MALIC_NADP_RXN_c), EC 1.1.1.40
   L-Malate + NADP => CARBON-DIOXIDE + NADPH + Pyruvate  (cytoplasm)

4. PYRUVATEORTHOPHOSPHATE-DIKINASE-RXN:Pyruvate,phosphate dikinase (PYRUVATEORTHOPHOSPHATE_DIKINASE_RXN_c), EC 2.7.9.1
   0.35 aATP + 0.3 aPi + 0.7 Pi + 0.65 ATP + Pyruvate => 0.65 PPi + AMP + 1.3 H+ + 0.35 aPPI + PHOSPHO-ENOL-PYRUVATE  (cytoplasm)

5. PEPCARBOX-RXN:Phosphoenolpyruvate carboxylase (PEPCARBOX_RXN_c), EC 4.1.1.31
   H2CO3 + 0.3 H+ + PHOSPHO-ENOL-PYRUVATE => 0.3 aPi + OXALACETIC_ACID + 0.7 Pi  (cytoplasm)